A KEGG organism pathway
Organism: Planococcus antarcticus (Prokaryotes > Bacteria > Bacilli > Planococcus)
Genes are placed on KEGG's reference pathway by orthology. The organism may not use every step.

Reaction sequence 1:
Step 1: Pyruvate => (S)-2-Acetolactate. (S)-2-Acetolactate + CO2 <=> 2 Pyruvate (R00226, EC 2.2.1.6). Catalysed by acetolactate synthase I/II/III large subunit: BBH88_02430; acetolactate synthase I/III small subunit: BBH88_02425.
Step 2: (S)-2-Acetolactate <=> 3-Hydroxy-3-methyl-2-oxobutanoic acid (R05071, EC 1.1.1.86). Catalysed by ketol-acid reductoisomerase: BBH88_02420.
Step 3: 3-Hydroxy-3-methyl-2-oxobutanoic acid => (R)-2,3-Dihydroxy-3-methylbutanoate. (R)-2,3-Dihydroxy-3-methylbutanoate + NADP+ <=> 3-Hydroxy-3-methyl-2-oxobutanoic acid + NADPH + H+ (R04440, EC 1.1.1.86). Catalysed by ketol-acid reductoisomerase: BBH88_02420.
- Alternative to steps 2-3: (S)-2-Acetolactate => (R)-2,3-Dihydroxy-3-methylbutanoate. (R)-2,3-Dihydroxy-3-methylbutanoate + NADP+ <=> (S)-2-Acetolactate + NADPH + H+ (R04439, EC 1.1.1.86). Catalysed by ketol-acid reductoisomerase: BBH88_02420.
Step 4: (R)-2,3-Dihydroxy-3-methylbutanoate => 3-Methyl-2-oxobutanoic acid. (R)-2,3-Dihydroxy-3-methylbutanoate <=> 3-Methyl-2-oxobutanoic acid + H2O (R04441, EC 4.2.1.9). Catalysed by dihydroxy-acid dehydratase: BBH88_16695.
Step 5: 3-Methyl-2-oxobutanoic acid <=> L-Valine. L-Valine + 2-Oxoglutarate <=> 3-Methyl-2-oxobutanoic acid + L-Glutamate (R01214, EC 2.6.1.42). Catalysed by branched-chain amino acid aminotransferase: BBH88_02435, BBH88_03505.
Step 6: New starting compound: 2-Oxobutanoate => (S)-2-Aceto-2-hydroxybutanoate. Pyruvate + 2-Oxobutanoate <=> (S)-2-Aceto-2-hydroxybutanoate + CO2 (R08648, EC 2.2.1.6). Catalysed by acetolactate synthase I/II/III large subunit: BBH88_02430; acetolactate synthase I/III small subunit: BBH88_02425.
Step 7: (S)-2-Aceto-2-hydroxybutanoate <=> (R)-3-Hydroxy-3-methyl-2-oxopentanoate (R05069, EC 1.1.1.86). Catalysed by ketol-acid reductoisomerase: BBH88_02420.
Step 8: (R)-3-Hydroxy-3-methyl-2-oxopentanoate => (R)-2,3-Dihydroxy-3-methylpentanoate. (R)-2,3-Dihydroxy-3-methylpentanoate + NADP+ <=> (R)-3-Hydroxy-3-methyl-2-oxopentanoate + NADPH + H+ (R05068, EC 1.1.1.86). Catalysed by ketol-acid reductoisomerase: BBH88_02420.
Step 9: (R)-2,3-Dihydroxy-3-methylpentanoate => (S)-3-Methyl-2-oxopentanoic acid. (R)-2,3-Dihydroxy-3-methylpentanoate <=> (S)-3-Methyl-2-oxopentanoic acid + H2O (R05070, EC 4.2.1.9). Catalysed by dihydroxy-acid dehydratase: BBH88_16695.
Step 10: (S)-3-Methyl-2-oxopentanoic acid <=> L-Isoleucine. L-Isoleucine + 2-Oxoglutarate <=> (S)-3-Methyl-2-oxopentanoic acid + L-Glutamate (R02199, EC 2.6.1.42). Catalysed by branched-chain amino acid aminotransferase: BBH88_02435, BBH88_03505.

Reaction sequence 2:
Step 1: L-Aspartate => 4-Phospho-L-aspartate. ATP + L-Aspartate <=> ADP + 4-Phospho-L-aspartate (R00480, EC 2.7.2.4). Catalysed by aspartate kinase: BBH88_08165, BBH88_14100.
Step 2: 4-Phospho-L-aspartate => L-Aspartate 4-semialdehyde. L-Aspartate 4-semialdehyde + Orthophosphate + NADP+ <=> 4-Phospho-L-aspartate + NADPH + H+ (R02291, EC 1.2.1.11). Catalysed by aspartate-semialdehyde dehydrogenase: BBH88_09725.
Step 3: L-Aspartate 4-semialdehyde => (2S,4S)-4-Hydroxy-2,3,4,5-tetrahydrodipicolinate. L-Aspartate 4-semialdehyde + Pyruvate <=> (2S,4S)-4-Hydroxy-2,3,4,5-tetrahydrodipicolinate + H2O (R10147, EC 4.3.3.7). Catalysed by 4-hydroxy-tetrahydrodipicolinate synthase: BBH88_05110.
Step 4: (2S,4S)-4-Hydroxy-2,3,4,5-tetrahydrodipicolinate => 2,3,4,5-Tetrahydrodipicolinate. 2,3,4,5-Tetrahydrodipicolinate + NAD+ + H2O <=> (2S,4S)-4-Hydroxy-2,3,4,5-tetrahydrodipicolinate + NADH + H+ (R04198, EC 1.17.1.8). Catalysed by 4-hydroxy-tetrahydrodipicolinate reductase: BBH88_10345. Alternatively: 2,3,4,5-Tetrahydrodipicolinate + NADP+ + H2O <=> (2S,4S)-4-Hydroxy-2,3,4,5-tetrahydrodipicolinate + NADPH + H+ (R04199, EC 1.17.1.8). Catalysed by 4-hydroxy-tetrahydrodipicolinate reductase: BBH88_10345.
Step 5: 2,3,4,5-Tetrahydrodipicolinate => N-Acetyl-L-2-amino-6-oxopimelate. 2,3,4,5-Tetrahydrodipicolinate + Acetyl-CoA + H2O <=> N-Acetyl-L-2-amino-6-oxopimelate + CoA (R04364, EC 2.3.1.89). Catalysed by tetrahydrodipicolinate N-acetyltransferase: BBH88_08825.
Step 6: N-Acetyl-L-2-amino-6-oxopimelate => N6-Acetyl-LL-2,6-diaminoheptanedioate. N6-Acetyl-LL-2,6-diaminoheptanedioate + 2-Oxoglutarate <=> N-Acetyl-L-2-amino-6-oxopimelate + L-Glutamate (R04467, EC 2.6.1.-). Catalysed by aminotransferase: BBH88_08150.
Step 7: N6-Acetyl-LL-2,6-diaminoheptanedioate => LL-2,6-Diaminoheptanedioate. N6-Acetyl-LL-2,6-diaminoheptanedioate + H2O <=> Acetate + LL-2,6-Diaminoheptanedioate (R02733, EC 3.5.1.47). Catalysed by N-acetyldiaminopimelate deacetylase: BBH88_08830.
Step 8: LL-2,6-Diaminoheptanedioate <=> meso-2,6-Diaminoheptanedioate (R02735, EC 5.1.1.7). Catalysed by diaminopimelate epimerase: BBH88_10920.
Step 9: meso-2,6-Diaminoheptanedioate => L-Lysine. meso-2,6-Diaminoheptanedioate <=> L-Lysine + CO2 (R00451, EC 4.1.1.20). Catalysed by diaminopimelate decarboxylase: BBH88_10075.

Reaction sequence 3 (genes listed for only part of it):
Step 1: L-Aspartate => 4-Phospho-L-aspartate. Reaction R00480 (BBH88_08165, BBH88_14100), as in step 1 of reaction sequence 2.
Step 2: 4-Phospho-L-aspartate => L-Aspartate 4-semialdehyde. Reaction R02291 (BBH88_09725), as in step 2 of reaction sequence 2.
Step 3: L-Aspartate 4-semialdehyde => L-Homoserine. L-Homoserine + NAD+ <=> L-Aspartate 4-semialdehyde + NADH + H+ (R01773, EC 1.1.1.3). Catalysed by homoserine dehydrogenase: BBH88_08170, BBH88_16730. Alternatively: L-Homoserine + NADP+ <=> L-Aspartate 4-semialdehyde + NADPH + H+ (R01775, EC 1.1.1.3). Catalysed by homoserine dehydrogenase: BBH88_08170, BBH88_16730.
Step 4: L-Homoserine => O-Succinyl-L-homoserine. Succinyl-CoA + L-Homoserine <=> CoA + O-Succinyl-L-homoserine (R01777, EC 2.3.1.46). Catalysed by homoserine O-acetyltransferase/O-succinyltransferase: BBH88_06280.
Step 5: O-Succinyl-L-homoserine => L-Cystathionine. O-Succinyl-L-homoserine + L-Cysteine <=> L-Cystathionine + Succinate (R03260, EC 2.5.1.48). Catalysed by cystathionine gamma-synthase: BBH88_08065, BBH88_16740.
Step 6: From the product of step 3: L-Homoserine => O-Phospho-L-homoserine. ATP + L-Homoserine <=> ADP + O-Phospho-L-homoserine (R01771, EC 2.7.1.39). Catalysed by homoserine kinase: BBH88_08180.
Step 7: O-Phospho-L-homoserine => L-Cystathionine. Reaction R13363. No gene is listed for this step.
Step 8: L-Cystathionine => L-Homocysteine. L-Cystathionine + H2O <=> L-Homocysteine + Ammonia + Pyruvate (R01286, EC 4.4.1.13). Catalysed by cysteine-S-conjugate beta-lyase: BBH88_08060; cysteine-S-conjugate beta-lyase: BBH88_04610, BBH88_05635.
Step 9: L-Homocysteine => L-Methionine. 5-Methyltetrahydrofolate + L-Homocysteine <=> Tetrahydrofolate + L-Methionine (R00946, EC 2.1.1.13). Catalysed by 5-methyltetrahydrofolate--homocysteine methyltransferase: BBH88_18235; methionine synthase / methylenetetrahydrofolate reductase (NADH): BBH88_18240.

Reaction sequence 4:
Step 1: 5-Phospho-alpha-D-ribose 1-diphosphate => 1-(5-Phospho-D-ribosyl)-ATP. 1-(5-Phospho-D-ribosyl)-ATP + Diphosphate <=> ATP + 5-Phospho-alpha-D-ribose 1-diphosphate (R01071, EC 2.4.2.17). Catalysed by ATP phosphoribosyltransferase: BBH88_15615; ATP phosphoribosyltransferase regulatory subunit: BBH88_15620.
Step 2: 1-(5-Phospho-D-ribosyl)-ATP => Phosphoribosyl-AMP. 1-(5-Phospho-D-ribosyl)-ATP + H2O <=> Phosphoribosyl-AMP + Diphosphate (R04035, EC 3.6.1.31). Catalysed by phosphoribosyl-AMP cyclohydrolase / phosphoribosyl-ATP pyrophosphohydrolase: BBH88_15585.
Step 3: Phosphoribosyl-AMP => 5-(5-Phospho-D-ribosylaminoformimino)-1-(5-phosphoribosyl)-imidazole-4-carboxamide. Phosphoribosyl-AMP + H2O <=> 5-(5-Phospho-D-ribosylaminoformimino)-1-(5-phosphoribosyl)-imidazole-4-carboxamide (R04037, EC 3.5.4.19). Catalysed by phosphoribosyl-AMP cyclohydrolase / phosphoribosyl-ATP pyrophosphohydrolase: BBH88_15585.
Step 4: 5-(5-Phospho-D-ribosylaminoformimino)-1-(5-phosphoribosyl)-imidazole-4-carboxamide <=> N-(5'-Phospho-D-1'-ribulosylformimino)-5-amino-1-(5''-phospho-D-ribosyl)-4-imidazolecarboxamide (R04640, EC 5.3.1.16). Catalysed by phosphoribosylformimino-5-aminoimidazole carboxamide ribotide isomerase: BBH88_15595.
Step 5: N-(5'-Phospho-D-1'-ribulosylformimino)-5-amino-1-(5''-phospho-D-ribosyl)-4-imidazolecarboxamide => D-erythro-1-(Imidazol-4-yl)glycerol 3-phosphate. N-(5'-Phospho-D-1'-ribulosylformimino)-5-amino-1-(5''-phospho-D-ribosyl)-4-imidazolecarboxamide + L-Glutamine <=> D-erythro-1-(Imidazol-4-yl)glycerol 3-phosphate + 1-(5'-Phosphoribosyl)-5-amino-4-imidazolecarboxamide + L-Glutamate (R04558, EC 4.3.2.10). Catalysed by imidazole glycerol-phosphate synthase subunit HisF: BBH88_15590; imidazole glycerol-phosphate synthase subunit HisH: BBH88_15600.
Step 6: D-erythro-1-(Imidazol-4-yl)glycerol 3-phosphate => 3-(Imidazol-4-yl)-2-oxopropyl phosphate. D-erythro-1-(Imidazol-4-yl)glycerol 3-phosphate <=> 3-(Imidazol-4-yl)-2-oxopropyl phosphate + H2O (R03457, EC 4.2.1.19). Catalysed by imidazoleglycerol-phosphate dehydratase: BBH88_15605.
Step 7: 3-(Imidazol-4-yl)-2-oxopropyl phosphate => L-Histidinol phosphate. L-Histidinol phosphate + 2-Oxoglutarate <=> 3-(Imidazol-4-yl)-2-oxopropyl phosphate + L-Glutamate (R03243, EC 2.6.1.9). Catalysed by histidinol-phosphate aminotransferase: BBH88_01500.
Step 8: L-Histidinol phosphate => L-Histidinol. L-Histidinol phosphate + H2O <=> L-Histidinol + Orthophosphate (R03013, EC 3.1.3.15). Catalysed by histidinol-phosphatase (PHP family): BBH88_14520.
Step 9: L-Histidinol => L-Histidinal. L-Histidinol + NAD+ <=> L-Histidinal + NADH + H+ (R03012, EC 1.1.1.23). Catalysed by histidinol dehydrogenase: BBH88_15610.
Step 10: L-Histidinal => L-Histidine. L-Histidinal + H2O + NAD+ <=> L-Histidine + NADH + H+ (R01163, EC 1.1.1.23). Catalysed by histidinol dehydrogenase: BBH88_15610.

Reaction sequence 5:
Step 1: Phosphoenolpyruvate + D-Erythrose 4-phosphate => 2-Dehydro-3-deoxy-D-arabino-heptonate 7-phosphate. Phosphoenolpyruvate + D-Erythrose 4-phosphate + H2O <=> 2-Dehydro-3-deoxy-D-arabino-heptonate 7-phosphate + Orthophosphate (R01826, EC 2.5.1.54). Catalysed by 3-deoxy-7-phosphoheptulonate synthase / chorismate mutase: BBH88_14590.
Step 2: 2-Dehydro-3-deoxy-D-arabino-heptonate 7-phosphate => 3-Dehydroquinate. 2-Dehydro-3-deoxy-D-arabino-heptonate 7-phosphate <=> 3-Dehydroquinate + Orthophosphate (R03083, EC 4.2.3.4). Catalysed by 3-dehydroquinate synthase: BBH88_10275.
Step 3: 3-Dehydroquinate => 3-Dehydroshikimate. 3-Dehydroquinate <=> 3-Dehydroshikimate + H2O (R03084, EC 4.2.1.10). Catalysed by 3-dehydroquinate dehydratase II: BBH88_13050.
Step 4: 3-Dehydroshikimate => Shikimate. Shikimate + NADP+ <=> 3-Dehydroshikimate + NADPH + H+ (R02413, EC 1.1.1.25). Catalysed by shikimate dehydrogenase: BBH88_13610.
Step 5: Shikimate => Shikimate 3-phosphate. ATP + Shikimate <=> ADP + Shikimate 3-phosphate (R02412, EC 2.7.1.71). Catalysed by shikimate kinase: BBH88_01270, BBH88_13085.
Step 6: Shikimate 3-phosphate => 5-O-(1-Carboxyvinyl)-3-phosphoshikimate. Phosphoenolpyruvate + Shikimate 3-phosphate <=> Orthophosphate + 5-O-(1-Carboxyvinyl)-3-phosphoshikimate (R03460, EC 2.5.1.19). Catalysed by 3-phosphoshikimate 1-carboxyvinyltransferase: BBH88_10290.
Step 7: 5-O-(1-Carboxyvinyl)-3-phosphoshikimate => Chorismate. 5-O-(1-Carboxyvinyl)-3-phosphoshikimate <=> Chorismate + Orthophosphate (R01714, EC 4.2.3.5). Catalysed by chorismate synthase: BBH88_10270.

Reaction sequence 6:
Step 1: Glycerone phosphate <=> D-Glyceraldehyde 3-phosphate. D-Glyceraldehyde 3-phosphate <=> Glycerone phosphate (R01015, EC 5.3.1.1). Catalysed by triosephosphate isomerase (TIM): BBH88_15515.
Step 2: D-Glyceraldehyde 3-phosphate <=> 3-Phospho-D-glyceroyl phosphate. D-Glyceraldehyde 3-phosphate + Orthophosphate + NAD+ <=> 3-Phospho-D-glyceroyl phosphate + NADH + H+ (R01061, EC 1.2.1.12, 1.2.1.59). Catalysed by glyceraldehyde 3-phosphate dehydrogenase (phosphorylating): BBH88_15525; glyceraldehyde-3-phosphate dehydrogenase (NAD(P)+) (phosphorylating): BBH88_14290. Alternatively: D-Glyceraldehyde 3-phosphate + Orthophosphate + NADP+ <=> 3-Phospho-D-glyceroyl phosphate + NADPH + H+ (R01063, EC 1.2.1.59). Catalysed by glyceraldehyde-3-phosphate dehydrogenase (NAD(P)+) (phosphorylating): BBH88_14290.
Step 3: 3-Phospho-D-glyceroyl phosphate <=> 3-Phospho-D-glycerate. ATP + 3-Phospho-D-glycerate <=> ADP + 3-Phospho-D-glyceroyl phosphate (R01512, EC 2.7.2.3). Catalysed by phosphoglycerate kinase: BBH88_15520.
Step 4: 3-Phospho-D-glycerate <=> 2-Phospho-D-glycerate. 2-Phospho-D-glycerate <=> 3-Phospho-D-glycerate (R01518, EC 5.4.2.11, 5.4.2.12). Catalysed by 2,3-bisphosphoglycerate-dependent phosphoglycerate mutase: BBH88_05720; 2,3-bisphosphoglycerate-independent phosphoglycerate mutase: BBH88_15510; 2,3-bisphosphoglycerate-dependent phosphoglycerate mutase: BBH88_03685.
Step 5: 2-Phospho-D-glycerate <=> Phosphoenolpyruvate. 2-Phospho-D-glycerate <=> Phosphoenolpyruvate + H2O (R00658, EC 4.2.1.11). Catalysed by enolase 1/2/3: BBH88_15505.
Step 6: Phosphoenolpyruvate => Pyruvate. ATP + Pyruvate <=> ADP + Phosphoenolpyruvate (R00200, EC 2.7.1.40). Catalysed by pyruvate kinase: BBH88_14360.

Reaction sequence 7:
Step 1: L-Methionine => S-Adenosyl-L-methionine. Orthophosphate + Diphosphate + S-Adenosyl-L-methionine <=> ATP + L-Methionine + H2O (R00177, EC 2.5.1.6). Catalysed by S-adenosylmethionine synthetase: BBH88_14915.
Step 2: S-Adenosyl-L-methionine <=> S-Adenosyl-L-homocysteine (R10404, EC 2.1.1.-). Catalysed by putative AdoMet-dependent methyltransferase: BBH88_06540.
Step 3: S-Adenosyl-L-homocysteine => S-Ribosyl-L-homocysteine. S-Adenosyl-L-homocysteine + H2O <=> S-Ribosyl-L-homocysteine + Adenine (R00194, EC 3.2.2.9). Catalysed by adenosylhomocysteine nucleosidase: BBH88_13635, BBH88_14880, BBH88_17245.
Step 4: S-Ribosyl-L-homocysteine => L-Homocysteine. S-Ribosyl-L-homocysteine <=> (S)-4,5-Dihydroxypentane-2,3-dione + L-Homocysteine (R01291, EC 4.4.1.21). Catalysed by S-ribosylhomocysteine lyase: BBH88_06545.
Step 5: L-Homocysteine => L-Cystathionine. O-Acetyl-L-serine + L-Homocysteine <=> L-Cystathionine + Acetate (R10305, EC 2.5.1.134). Catalysed by cystathionine beta-synthase (O-acetyl-L-serine): BBH88_06550.
Step 6: L-Cystathionine => L-Cysteine. L-Cystathionine + H2O <=> L-Cysteine + Ammonia + 2-Oxobutanoate (R01001, EC 4.4.1.1). Catalysed by cystathionine gamma-lyase / homocysteine desulfhydrase: BBH88_06555.

Reaction sequence 8:
Step 1: D-Ribulose 5-phosphate + Formaldehyde <=> D-arabino-Hex-3-ulose 6-phosphate (R05338, EC 4.1.2.43). Catalysed by 3-hexulose-6-phosphate synthase: BBH88_04830, BBH88_17520.
Step 2: D-arabino-Hex-3-ulose 6-phosphate <=> D-Fructose 6-phosphate (R05339, EC 5.3.1.27). Catalysed by 6-phospho-3-hexuloisomerase: BBH88_04825, BBH88_17515.
Step 3: D-Fructose 6-phosphate <=> D-Fructose 1,6-bisphosphate. ATP + D-Fructose 6-phosphate <=> ADP + D-Fructose 1,6-bisphosphate (R00756, EC 2.7.1.11). Catalysed by 6-phosphofructokinase 1: BBH88_14365.
Step 4: D-Fructose 1,6-bisphosphate <=> D-Glyceraldehyde 3-phosphate. D-Fructose 1,6-bisphosphate <=> Glycerone phosphate + D-Glyceraldehyde 3-phosphate (R01068, EC 4.1.2.13). Catalysed by fructose-bisphosphate aldolase, class I: BBH88_17220; fructose-bisphosphate aldolase, class II: BBH88_06840.

Reaction sequence 9 (genes listed for only part of it):
Step 1: D-Fructose 6-phosphate + D-Glyceraldehyde 3-phosphate <=> D-Erythrose 4-phosphate + D-Xylulose 5-phosphate (R01067, EC 2.2.1.1). Catalysed by transketolase: BBH88_09925.
Step 2: D-Erythrose 4-phosphate + D-Fructose 6-phosphate <=> Sedoheptulose 7-phosphate + D-Glyceraldehyde 3-phosphate. Sedoheptulose 7-phosphate + D-Glyceraldehyde 3-phosphate <=> D-Erythrose 4-phosphate + D-Fructose 6-phosphate (R08575, EC 2.2.1.2). Catalysed by transaldolase: BBH88_06845.
Step 3: Sedoheptulose 7-phosphate + D-Glyceraldehyde 3-phosphate <=> D-Ribose 5-phosphate + D-Xylulose 5-phosphate (R01641, EC 2.2.1.1). Catalysed by transketolase: BBH88_09925.
Step 4: D-Xylulose 5-phosphate <=> D-Ribulose 5-phosphate. D-Ribulose 5-phosphate <=> D-Xylulose 5-phosphate (R01529, EC 5.1.3.1). Catalysed by ribulose-phosphate 3-epimerase: BBH88_09440.
Step 5: D-Ribulose 5-phosphate <=> D-Ribose 5-phosphate. Reaction R01056. No gene is listed for this step.

Reaction sequence 10:
Step 1: Oxaloacetate + Acetyl-CoA => Citrate. Citrate + CoA <=> Acetyl-CoA + H2O + Oxaloacetate (R00351, EC 2.3.3.1, 2.3.3.5). Catalysed by citrate synthase: BBH88_02130; 2-methylcitrate synthase: BBH88_11780, BBH88_14350.
Step 2: Citrate => Isocitrate. Citrate <=> cis-Aconitate + H2O (R01325, EC 4.2.1.3). Catalysed by aconitate hydratase A / 2-methylisocitrate dehydratase: BBH88_12750. Then: Isocitrate <=> cis-Aconitate + H2O (R01900, EC 4.2.1.3). Catalysed by aconitate hydratase A / 2-methylisocitrate dehydratase: BBH88_12750. Alternatively: Citrate <=> Isocitrate (R01324, EC 4.2.1.3). Catalysed by aconitate hydratase A / 2-methylisocitrate dehydratase: BBH88_12750.
Step 3: Isocitrate => 2-Oxoglutarate. Isocitrate + NADP+ <=> Oxalosuccinate + NADPH + H+ (R01899, EC 1.1.1.42). Catalysed by isocitrate dehydrogenase: BBH88_14345. Then: Oxalosuccinate <=> 2-Oxoglutarate + CO2 (R00268, EC 1.1.1.42). Catalysed by isocitrate dehydrogenase: BBH88_14345. Alternatively: Isocitrate + NADP+ <=> 2-Oxoglutarate + CO2 + NADPH + H+ (R00267, EC 1.1.1.42). Catalysed by isocitrate dehydrogenase: BBH88_14345.

Reaction sequence 11:
Step 1: L-Glutamate => L-Glutamyl 5-phosphate. ATP + L-Glutamate <=> ADP + L-Glutamyl 5-phosphate (R00239, EC 2.7.2.11). Catalysed by glutamate 5-kinase: BBH88_03540, BBH88_07410.
Step 2: L-Glutamyl 5-phosphate => L-Glutamate 5-semialdehyde. L-Glutamate 5-semialdehyde + Orthophosphate + NADP+ <=> L-Glutamyl 5-phosphate + NADPH + H+ (R03313, EC 1.2.1.41). Catalysed by glutamate-5-semialdehyde dehydrogenase: BBH88_03545, BBH88_07415.
Step 3: L-Glutamate 5-semialdehyde => (S)-1-Pyrroline-5-carboxylate. L-Glutamate 5-semialdehyde <=> (S)-1-Pyrroline-5-carboxylate + H2O (R03314). Non-enzymatic.
Step 4: (S)-1-Pyrroline-5-carboxylate => L-Proline. L-Proline + NADP+ <=> (S)-1-Pyrroline-5-carboxylate + NADPH + H+ (R01251, EC 1.5.1.2). Catalysed by pyrroline-5-carboxylate reductase: BBH88_12860.

Reaction sequence 12:
Step 1: Carbamoyl phosphate + L-Ornithine => L-Citrulline. Carbamoyl phosphate + L-Ornithine <=> Orthophosphate + L-Citrulline (R01398, EC 2.1.3.3). Catalysed by ornithine carbamoyltransferase: BBH88_02775.
Step 2: L-Citrulline + L-Aspartate => N-(L-Arginino)succinate. ATP + L-Citrulline + L-Aspartate <=> AMP + Diphosphate + N-(L-Arginino)succinate (R01954, EC 6.3.4.5). Catalysed by argininosuccinate synthase: BBH88_12845.
Step 3: N-(L-Arginino)succinate => L-Arginine + Fumarate. N-(L-Arginino)succinate <=> Fumarate + L-Arginine (R01086, EC 4.3.2.1). Catalysed by argininosuccinate lyase: BBH88_12840.

Reaction sequence 13 (genes listed for only part of it):
Step 1: Chorismate => Anthranilate. Chorismate + Ammonia <=> Anthranilate + Pyruvate + H2O (R00985, EC 4.1.3.27). Catalysed by anthranilate synthase component I: BBH88_01540; anthranilate synthase component II: BBH88_01535. Alternatively: Chorismate + L-Glutamine <=> Anthranilate + Pyruvate + L-Glutamate (R00986, EC 4.1.3.27). Catalysed by anthranilate synthase component I: BBH88_01540; anthranilate synthase component II: BBH88_01535.
Step 2: Anthranilate => N-(5-Phospho-D-ribosyl)anthranilate. N-(5-Phospho-D-ribosyl)anthranilate + Diphosphate <=> Anthranilate + 5-Phospho-alpha-D-ribose 1-diphosphate (R01073, EC 2.4.2.18). Catalysed by anthranilate phosphoribosyltransferase: BBH88_00515.
Step 3: N-(5-Phospho-D-ribosyl)anthranilate => 1-(2-Carboxyphenylamino)-1-deoxy-D-ribulose 5-phosphate. Reaction R03509. No gene is listed for this step.
Step 4: 1-(2-Carboxyphenylamino)-1-deoxy-D-ribulose 5-phosphate => Indoleglycerol phosphate. 1-(2-Carboxyphenylamino)-1-deoxy-D-ribulose 5-phosphate <=> Indoleglycerol phosphate + CO2 + H2O (R03508, EC 4.1.1.48). Catalysed by indole-3-glycerol phosphate synthase: BBH88_00510.
Step 5: Indoleglycerol phosphate => L-Tryptophan. L-Serine + Indoleglycerol phosphate <=> L-Tryptophan + D-Glyceraldehyde 3-phosphate + H2O (R02722, EC 4.2.1.20). Catalysed by tryptophan synthase alpha chain: BBH88_00500; tryptophan synthase beta chain: BBH88_00505.

Reaction sequence 14:
Step 1: Chorismate <=> Prephenate (R01715, EC 5.4.99.5). Catalysed by chorismate mutase: BBH88_10280; chorismate mutase: BBH88_13825; 3-deoxy-7-phosphoheptulonate synthase / chorismate mutase: BBH88_14590.
Step 2: Prephenate => Phenylpyruvate. Prephenate <=> Phenylpyruvate + H2O + CO2 (R01373, EC 4.2.1.51). Catalysed by prephenate dehydratase: BBH88_13820.
Step 3: Phenylpyruvate => L-Phenylalanine. L-Phenylalanine + 2-Oxoglutarate <=> Phenylpyruvate + L-Glutamate (R00694, EC 2.6.1.1, 2.6.1.9). Catalysed by aspartate aminotransferase: BBH88_10405; histidinol-phosphate aminotransferase: BBH88_01500.

Reaction sequence 15:
Step 1: Chorismate => Prephenate. Reaction R01715 (BBH88_10280, BBH88_13825, BBH88_14590), as in step 1 of reaction sequence 14.
Step 2: Prephenate => 3-(4-Hydroxyphenyl)pyruvate. Prephenate + NAD+ <=> 3-(4-Hydroxyphenyl)pyruvate + CO2 + NADH + H+ (R01728, EC 1.3.1.12). Catalysed by prephenate dehydrogenase: BBH88_10285.
Step 3: 3-(4-Hydroxyphenyl)pyruvate => L-Tyrosine. L-Tyrosine + 2-Oxoglutarate <=> 3-(4-Hydroxyphenyl)pyruvate + L-Glutamate (R00734, EC 2.6.1.1, 2.6.1.9). Catalysed by aspartate aminotransferase: BBH88_10405; histidinol-phosphate aminotransferase: BBH88_01500.

Reaction sequence 16 (genes listed for only part of it):
Step 1: Pyruvate => (R)-2-Methylmalate. Reaction R07399. No gene is listed for this step.
Step 2: (R)-2-Methylmalate => 2-Methylmaleate. (R)-2-Methylmalate <=> 2-Methylmaleate + H2O (R03896, EC 4.2.1.35). Catalysed by 3-isopropylmalate/(R)-2-methylmalate dehydratase large subunit: BBH88_02405; 3-isopropylmalate/(R)-2-methylmalate dehydratase small subunit: BBH88_02400.
Step 3: 2-Methylmaleate => D-erythro-3-Methylmalate. 2-Methylmaleate + H2O <=> D-erythro-3-Methylmalate (R03898, EC 4.2.1.35). Catalysed by 3-isopropylmalate/(R)-2-methylmalate dehydratase large subunit: BBH88_02405; 3-isopropylmalate/(R)-2-methylmalate dehydratase small subunit: BBH88_02400.
Step 4: D-erythro-3-Methylmalate => 2-Oxobutanoate. 2-Oxobutanoate + CO2 + NADH + H+ <=> D-erythro-3-Methylmalate + NAD+ (R00994, EC 1.1.1.85). Catalysed by 3-isopropylmalate dehydrogenase: BBH88_02410.

Reaction sequence 17 (genes listed for only part of it):
Step 1: 3-Phospho-D-glycerate <=> 3-Phosphonooxypyruvate. 3-Phospho-D-glycerate + NAD+ <=> 3-Phosphonooxypyruvate + NADH + H+ (R01513, EC 1.1.1.95). Catalysed by D-3-phosphoglycerate dehydrogenase / 2-oxoglutarate reductase: BBH88_05865, BBH88_12260.
Step 2: 3-Phosphonooxypyruvate <=> O-Phospho-L-serine. Reaction R04173. No gene is listed for this step.
Step 3: O-Phospho-L-serine => L-Serine. O-Phospho-L-serine + H2O <=> L-Serine + Orthophosphate (R00582, EC 3.1.3.3). Catalysed by phosphoserine phosphatase: BBH88_05870.

Further reactions:
- N-Succinyl-LL-2,6-diaminoheptanedioate => LL-2,6-Diaminoheptanedioate. N-Succinyl-LL-2,6-diaminoheptanedioate + H2O <=> Succinate + LL-2,6-Diaminoheptanedioate (R02734, EC 3.5.1.18). Catalysed by succinyl-diaminopimelate desuccinylase: BBH88_14685, BBH88_16400.
- L-Threonine => 2-Oxobutanoate. L-Threonine <=> 2-Oxobutanoate + Ammonia (R00996, EC 4.3.1.19). Catalysed by threonine dehydratase: BBH88_01090, BBH88_12710, eutB (BBH88_16760).
- L-Arginine => L-Ornithine + Urea. L-Arginine + H2O <=> L-Ornithine + Urea (R00551, EC 3.5.3.1). Catalysed by arginase: BBH88_02115.
- O-Phospho-L-homoserine => L-Threonine. O-Phospho-L-homoserine + H2O <=> L-Threonine + Orthophosphate (R01466, EC 4.2.3.1). Catalysed by threonine synthase: BBH88_08175, BBH88_18270.
- L-Arogenate => L-Phenylalanine. L-Arogenate <=> L-Phenylalanine + H2O + CO2 (R00691, EC 4.2.1.51). Catalysed by prephenate dehydratase: BBH88_13820.
- L-Serine => O-Acetyl-L-serine. L-Serine + Acetyl-CoA <=> O-Acetyl-L-serine + CoA (R00586, EC 2.3.1.30). Catalysed by serine O-acetyltransferase: BBH88_02535.
- D-Ribose 5-phosphate => 5-Phospho-alpha-D-ribose 1-diphosphate. ATP + D-Ribose 5-phosphate <=> AMP + 5-Phospho-alpha-D-ribose 1-diphosphate (R01049, EC 2.7.6.1). Catalysed by ribose-phosphate pyrophosphokinase: BBH88_02815, BBH88_04575.
- Pyruvate => Oxaloacetate. ATP + Pyruvate + HCO3- <=> ADP + Orthophosphate + Oxaloacetate (R00344, EC 6.4.1.1). Catalysed by pyruvate carboxylase: BBH88_09035.
- 3-Methyl-2-oxobutanoic acid => alpha-Isopropylmalate. alpha-Isopropylmalate + CoA <=> Acetyl-CoA + 3-Methyl-2-oxobutanoic acid + H2O (R01213, EC 2.3.3.13). Catalysed by 2-isopropylmalate synthase: BBH88_02415.
- alpha-Isopropylmalate => (2R,3S)-3-Isopropylmalate. (2R,3S)-3-Isopropylmalate <=> alpha-Isopropylmalate (R10170, EC 4.2.1.33). Catalysed by 3-isopropylmalate/(R)-2-methylmalate dehydratase large subunit: BBH88_02405; 3-isopropylmalate/(R)-2-methylmalate dehydratase small subunit: BBH88_02400.
- (2R,3S)-3-Isopropylmalate => 4-Methyl-2-oxopentanoate. (2R,3S)-3-Isopropylmalate + NAD+ <=> 4-Methyl-2-oxopentanoate + CO2 + NADH + H+ (R10052, EC 1.1.1.85). Catalysed by 3-isopropylmalate dehydrogenase: BBH88_02410.
- L-Aspartate <=> Oxaloacetate. L-Aspartate + 2-Oxoglutarate <=> Oxaloacetate + L-Glutamate (R00355, EC 2.6.1.1). Catalysed by aspartate aminotransferase: BBH88_10405.
- L-Glutamate => L-Glutamine. ATP + L-Glutamate + Ammonia <=> ADP + Orthophosphate + L-Glutamine (R00253, EC 6.3.1.2). Catalysed by glutamine synthetase: BBH88_09865.
- L-Glutamine => L-Glutamate. 2 L-Glutamate + NADP+ <=> L-Glutamine + 2-Oxoglutarate + NADPH + H+ (R00114, EC 1.4.1.13). Catalysed by glutamate synthase (NADPH) large chain: BBH88_05340; glutamate synthase (NADPH) small chain: BBH88_05345.
- L-Threonine <=> Glycine. L-Threonine <=> Glycine + Acetaldehyde (R00751, EC 4.1.2.48). Catalysed by threonine aldolase: BBH88_07405.
- Glycine <=> L-Serine. 5,10-Methylenetetrahydrofolate + Glycine + H2O <=> Tetrahydrofolate + L-Serine (R00945, EC 2.1.2.1). Catalysed by glycine hydroxymethyltransferase: BBH88_06905.
- L-Serine => Pyruvate. L-Serine <=> Pyruvate + Ammonia (R00220, EC 4.3.1.17, 4.3.1.19). Catalysed by L-serine dehydratase: BBH88_09465, BBH88_09470; threonine dehydratase: BBH88_01090, BBH88_12710, eutB.
- (S)-1-Pyrroline-5-carboxylate => L-Proline. L-Proline + NAD+ <=> (S)-1-Pyrroline-5-carboxylate + NADH + H+ (R01248, EC 1.5.1.2). Catalysed by pyrroline-5-carboxylate reductase: BBH88_12860.
- L-Histidinol => L-Histidine. L-Histidinol + 2 NAD+ + H2O <=> L-Histidine + 2 NADH + 2 H+ (R01158, EC 1.1.1.23). Catalysed by histidinol dehydrogenase: BBH88_15610.
- L-Leucine <=> 4-Methyl-2-oxopentanoate. L-Leucine + 2-Oxoglutarate <=> 4-Methyl-2-oxopentanoate + L-Glutamate (R01090, EC 2.6.1.42). Catalysed by branched-chain amino acid aminotransferase: BBH88_02435, BBH88_03505.

This pathway is Biosynthesis of amino acids - Planococcus antarcticus.
KEGG pathway pana01230
Class: Pathway map

This map presents a modular architecture of the biosynthesis pathways of twenty amino acids, which may be viewed as consisting of the core part and its extensions. The core part is the KEGG module for conversion of three-carbon compounds from glyceraldehyde-3P to pyruvate, together with the pathways around serine and glycine. This KEGG module is the most conserved one in the KEGG MODULE database and is found in almost all the completely sequenced genomes. The extensions are the pathways containing the reaction modules RM001, RM033, RM032, and RM002 for biosynthesis of branched-chain amino acids (left) and basic amino acids (bottom), and the pathways for biosynthesis of histidine and aromatic amino acids (top right). It is interesting to note that the so-called essential amino acids that cannot be synthesized in human and other organisms generally appear in these extensions. Furthermore, the bottom extension of basic amino acids appears to be most divergent containing multiple pathways for lysine biosynthesis and multiple gene sets for arginine biosynthesis.

Modules complete in this genome:
- Valine/isoleucine biosynthesis, pyruvate => valine / 2-oxobutanoate => isoleucine (M00019)
- Cysteine biosynthesis, serine => cysteine (M00021)
- Shikimate pathway, phosphoenolpyruvate + erythrose-4P => chorismate (M00022)
- Histidine biosynthesis, PRPP => histidine (M00026)
- Formaldehyde assimilation, ribulose monophosphate pathway (M00345)
- Citrate cycle, first carbon oxidation, oxaloacetate => 2-oxoglutarate (M00010)
- Glycolysis, core module involving three-carbon compounds (M00002)
- PRPP biosynthesis, ribose-5P => PRPP (M00005)
- Lysine biosynthesis, acetyl-DAP pathway, aspartate => lysine (M00525)
- Pentose phosphate pathway, non-oxidative phase, fructose-6P => ribose-5P (M00007)
- Proline biosynthesis, glutamate => proline (M00015)
- Methionine biosynthesis, aspartate => homoserine => methionine (M00017)
- Threonine biosynthesis, aspartate => homoserine => threonine (M00018)
- Isoleucine biosynthesis, threonine => 2-oxobutanoate => isoleucine (M00570)
- Pentose phosphate pathway, archaea, fructose-6P => ribose-5P (M00580)
- Leucine biosynthesis, 2-oxoisovalerate => 2-oxoisocaproate (M00432)
- Cysteine biosynthesis, methionine => cysteine (M00609)
- Arginine biosynthesis, ornithine => arginine (M00844)
